One subsystem of Lactobacillus casei LOCK919 (Tjmoutinho/Lactobacillus), a genome-scale metabolic model of Lacticaseibacillus casei LOCK919: 7 reactions and 3 genes.
The model file names no subsystems; reactions are grouped by the subsystem or pathway that their identifiers have in BiGG, VMH, KEGG or MetaCyc, so a group may be only a fragment of its pathway.

1. rxn04723, EC 1.2.1.-
   H2O + NAD + 3-Methylsalicylaldehyde <-> NADH + 2 H+ + 3-Methylsalicylate  (cytosol)
   Genes: 1318635_._3_._peg_._106

2. (2-naphthyl)methanol:NAD+ oxidoreductase, EC 1.1.1.1
   NAD + (2-Naphthyl)methanol <-> NADH + H+ + 2-Naphthaldehyde  (cytosol)
   Genes: 1318635_._3_._peg_._2342 or 1318635_._3_._peg_._873

3. rxn04737, EC 1.2.1.-
   H2O + NAD + 2-Naphthaldehyde <-> NADH + 2 H+ + 2-Naphthoic acid  (cytosol)
   Genes: 1318635_._3_._peg_._106

4. salicylaldehyde:NAD+ oxidoreductase, EC 1.2.1.-, 1.2.1.65
   H2O + NAD + Salicylaldehyde <-> NADH + 2 H+ + SALC  (cytosol)
   Genes: 1318635_._3_._peg_._106

5. 1-hydroxymethylnaphthalene:NAD+ oxidoreductase, EC 1.1.1.1
   NAD + 1-Naphthalenemethanol <-> NADH + H+ + 1-Naphthaldehyde  (cytosol)
   Genes: 1318635_._3_._peg_._2342 or 1318635_._3_._peg_._873

6. rxn04727, EC 1.2.1.-
   H2O + NAD + 1-Naphthaldehyde <-> NADH + 2 H+ + 1-Naphthoic acid  (cytosol)
   Genes: 1318635_._3_._peg_._106

7. rxn04744, EC 1.2.1.-
   H2O + NAD + 4-Hydroxymethylsalicylaldehyde <-> NADH + 2 H+ + 4-Hydroxymethylsalicylate  (cytosol)
   Genes: 1318635_._3_._peg_._106

Genes: 1318635_._3_._peg_._106, 1318635_._3_._peg_._2342, 1318635_._3_._peg_._873

Subsystem: Naphthalene degradation